Riboflavin metabolism in Limosilactobacillus reuteri
Subsystem of Lactobacillus reuteri strain KLR1002 (Tjmoutinho/Lactobacillus), a genome-scale metabolic model of Limosilactobacillus reuteri. It holds 8 reactions and 6 genes.
The model file names no subsystems; reactions are grouped by the subsystem or pathway that their identifiers have in BiGG, VMH, KEGG or MetaCyc, so a group may be only a fragment of its pathway.

reaction | equation | compartment | EC | gene rule | PMID
D-ribulose 5-phosphate formate-lyase (L-3,4-dihydroxybutan-2-one 4-phosphate-forming) | D-Ribulose5-phosphate => Formate + H+ + 3-4-dihydroxy-2-butanone4-phosphate | cytosol | 4.1.99.12 | (1598_._294_._peg_._2640 or 1598_._294_._peg_._394) and 1598_._294_._peg_._2640 | -
5-amino-6-(D-ribitylamino)uracil butanedionetransferase | 4--1-D-Ribitylamino-5-aminouracil + 3-4-dihydroxy-2-butanone4-phosphate <=> 2 H2O + Phosphate + H+ + 6-7-Dimethyl-8--1-D-ribityllumazine | cytosol | 2.5.1.78 | 1598_._294_._peg_._2639 | -
6,7-Dimethyl-8-(1-D-ribityl)lumazine:6,7-dimethyl-8-(1-D-ribityl)lumazine 2,3-butanediyltransferase | H+ + 2 6-7-Dimethyl-8--1-D-ribityllumazine => Riboflavin + 4--1-D-Ribitylamino-5-aminouracil | cytosol | 2.5.1.9 | 1598_._294_._peg_._2641 | -
ATP:riboflavin 5'-phosphotransferase | ATP + Riboflavin <=> ADP + FMN + H+ | cytosol | 2.7.1.26 | 1598_._294_._peg_._1812 and 1598_._294_._peg_._1812 | -
ATP:FMN adenylyltransferase | ATP + FMN => PPi + FAD | cytosol | 2.7.7.2 | 1598_._294_._peg_._1812 and 1598_._294_._peg_._1812 | -
GTP 7,8-8,9-dihydrolase (diphosphate-forming) | 3 H2O + GTP => PPi + Formate + 3 H+ + 2,5-Diamino-6-(5'-phosphoribosylamino)-4-pyrimidineone | cytosol | 3.5.4.25 | 1598_._294_._peg_._2640 | -
2,5-Diamino-6-hydroxy-4-(5-phosphoribosylamino)-pyrimidine 2-aminohydrolase | H2O + H+ + 2,5-Diamino-6-(5'-phosphoribosylamino)-4-pyrimidineone => NH3 + 5-Amino-6--5-phosphoribosylaminouracil | cytosol | 3.5.4.26 | 1598_._294_._peg_._2642 and 1598_._294_._peg_._2642 | -
5-amino-6-(5-phosphoribitylamino)uracil:NADP+ 1'-oxidoreductase | NADP + 5-Amino-6--5-phosphoribitylaminouracil <=> NADPH + H+ + 5-Amino-6--5-phosphoribosylaminouracil | cytosol | 1.1.1.193 | 1598_._294_._peg_._2642 or 1598_._294_._peg_._2642 | -